One subsystem of GCF_022693435.1 (pascalaldo/bigg_models_data), a genome-scale metabolic model of an organism or community that the file does not name: 22 reactions and 29 genes.
The model file names no subsystems; reactions are grouped by the subsystem or pathway that their identifiers have in BiGG, VMH, KEGG or MetaCyc, so a group may be only a fragment of its pathway.

1. Adenylosuccinate synthase, EC 6.3.4.4
   L-Aspartate + GTP + IMP -> N6-(1,2-Dicarboxyethyl)-AMP + GDP + 2 H+ + Phosphate  (cytosol)
   Genes: CLOINNGCF_022693435_11810

2. Adenylsuccinate lyase, EC 4.3.2.2
   N6-(1,2-Dicarboxyethyl)-AMP <-> AMP + Fumarate  (cytosol)
   Genes: CLOINNGCF_022693435_11790

3. Adenylosuccinate lyase, EC 4.3.2.2
   (S)-2-[5-Amino-1-(5-phospho-D-ribosyl)imidazole-4-carboxamido]succinate <-> 5-Amino-1-(5-Phospho-D-ribosyl)imidazole-4-carboxamide + Fumarate  (cytosol)
   Genes: CLOINNGCF_022693435_11790

4. Phosphoribosylaminoimidazolecarboxamide formyltransferase, EC 2.1.2.3
   10-Formyltetrahydrofolate + 5-Amino-1-(5-Phospho-D-ribosyl)imidazole-4-carboxamide <-> 5-Formamido-1-(5-phospho-D-ribosyl)imidazole-4-carboxamide + 5,6,7,8-Tetrahydrofolate  (cytosol)
   Genes: CLOINNGCF_022693435_01080

5. IMP cyclohydrolase, EC 2.1.2.3, 3.5.4.10
   H2O + IMP <-> 5-Formamido-1-(5-phospho-D-ribosyl)imidazole-4-carboxamide  (cytosol)
   Genes: CLOINNGCF_022693435_01080

6. Phosphoribosylglycinamide formyltransferase, EC 2.1.2.2
   10-Formyltetrahydrofolate + N1-(5-Phospho-D-ribosyl)glycinamide <-> N2-Formyl-N1-(5-phospho-D-ribosyl)glycinamide + H+ + 5,6,7,8-Tetrahydrofolate  (cytosol)
   Genes: CLOINNGCF_022693435_01085

7. Phosphoribosylformylglycinamidine synthase, EC 6.3.5.3
   ATP + N2-Formyl-N1-(5-phospho-D-ribosyl)glycinamide + L-Glutamine + H2O -> ADP + 2-(Formamido)-N1-(5-phospho-D-ribosyl)acetamidine + L-Glutamate + 2 H+ + Phosphate  (cytosol)
   Genes: CLOINNGCF_022693435_01100

8. Aspartate carbamoyltransferase, EC 2.1.3.2
   L-Aspartate + Carbamoyl phosphate -> N-Carbamoyl-L-aspartate + H+ + Phosphate  (cytosol)
   Genes: CLOINNGCF_022693435_10350 or CLOINNGCF_022693435_20200

9. Dihydroorotase, EC 3.5.2.3
   (S)-Dihydroorotate + H2O <-> N-Carbamoyl-L-aspartate + H+  (cytosol)
   Genes: CLOINNGCF_022693435_10350 or CLOINNGCF_022693435_20195 or CLOINNGCF_022693435_20685

10. CTP synthase (glutamine), EC 6.3.4.2
   ATP + L-Glutamine + H2O + UTP -> ADP + CTP + L-Glutamate + 2 H+ + Phosphate  (cytosol)
   Genes: CLOINNGCF_022693435_11795

11. Dihydroorotic acid (menaquinone-8)
   (S)-Dihydroorotate + Menaquinone 8 -> Menaquinol 8 + Orotate  (cytosol)
   Genes: CLOINNGCF_022693435_18290

12. Orotate phosphoribosyltransferase, EC 2.4.2.10
   Orotidine 5'-phosphate + Diphosphate <-> Orotate + 5-Phospho-alpha-D-ribose 1-diphosphate  (cytosol)
   Genes: CLOINNGCF_022693435_20165

13. Glutamine phosphoribosyldiphosphate amidotransferase, EC 2.4.2.14
   L-Glutamine + H2O + 5-Phospho-alpha-D-ribose 1-diphosphate -> L-Glutamate + Diphosphate + 5-Phospho-beta-D-ribosylamine  (cytosol)
   Genes: CLOINNGCF_022693435_12730 or CLOINNGCF_022693435_13290

14. Phosphoribosylglycinamide synthase, EC 6.3.4.13
   ATP + Glycine + 5-Phospho-beta-D-ribosylamine <-> ADP + N1-(5-Phospho-D-ribosyl)glycinamide + H+ + Phosphate  (cytosol)
   Genes: CLOINNGCF_022693435_17770

15. GAR transformylase-T, EC 2.1.2.-
   ATP + Formate + N1-(5-Phospho-D-ribosyl)glycinamide -> ADP + N2-Formyl-N1-(5-phospho-D-ribosyl)glycinamide + H+ + Phosphate  (cytosol)
   Genes: CLOINNGCF_022693435_10350

16. Dihydoorotic acid dehydrogenase  irreversible, EC 1.3.99.11
   (S)-Dihydroorotate + O2 -> Hydrogen peroxide + Orotate  (cytosol)
   Genes: CLOINNGCF_022693435_20175 and CLOINNGCF_022693435_20180

17. IMP dehydrogenase, EC 1.1.1.205
   H2O + IMP + NAD+ -> H+ + NADH + Xanthosine 5'-phosphate  (cytosol)
   Genes: CLOINNGCF_022693435_03580 or CLOINNGCF_022693435_19335

18. GMP synthase, EC 6.3.5.2
   ATP + L-Glutamine + H2O + Xanthosine 5'-phosphate -> AMP + L-Glutamate + GMP + 2 H+ + Diphosphate  (cytosol)
   Genes: CLOINNGCF_022693435_05010 or CLOINNGCF_022693435_21705

19. Guanylate kinase  GMPdATP, EC 2.7.4.8
   DATP + GMP <-> DADP + GDP  (cytosol)
   Genes: CLOINNGCF_022693435_04005

20. Orotidine-5'-phosphate decarboxylase, EC 4.1.1.23
   H+ + Orotidine 5'-phosphate -> CO2 + UMP  (cytosol)
   Genes: CLOINNGCF_022693435_20170

21. Phosphoribosylaminoimidazolesuccinocarboxamide synthase, EC 6.3.2.6
   5-amino-1-(5-phospho-D-ribosyl)imidazole-4-carboxylate + L-Aspartate + ATP -> (S)-2-[5-Amino-1-(5-phospho-D-ribosyl)imidazole-4-carboxamido]succinate + ADP + H+ + Phosphate  (cytosol)
   Genes: CLOINNGCF_022693435_11785

22. YUMP synthetase
   Alpha-D-Ribose 5-phosphate + Uracil <-> H2O + Pseudouridine 5 phosphate  (cytosol)
   Genes: CLOINNGCF_022693435_11910 or (CLOINNGCF_022693435_04550 and CLOINNGCF_022693435_11910) or (CLOINNGCF_022693435_05280 and CLOINNGCF_022693435_06980 and CLOINNGCF_022693435_12155)

Subsystem: Purine and Pyrimidine Biosynthesis